Path2Models BMID000000142342: D-Glutamine and D-glutamate metabolism
Organism: Lactobacillus helveticus (strain H10)
4 reactions and 4 genes.
The model assigns no subsystems; reactions are grouped by the KEGG pathway of their KEGG reaction, so a group may be only a fragment of its pathway. Arrows are two-way because the pipeline did not curate directions.

1. UDP-N-acetylmuramoyl-L-alanine:D-glutamate ligase(ADP-forming), EC 6.3.2.9
   H(+) + ADP + phosphate + UDP-N-acetylmuramoyl-L-alanyl-D-glutamate(4-) <-> UDP-N-acetylmuramoyl-L-alaninate(3-) + ATP + D-glutamate  (intracellular)
   Genes: LBHH_1298
   KEGG R02783

2. glutamate racemase, EC 5.1.1.3
   L-glutamate <-> D-glutamate  (intracellular)
   Genes: LBHH_0406
   KEGG R00260

3. UDP-N-acetylmuramate:L-alanine ligase (ADP-forming), EC 6.3.2.8
   H(+) + UDP-N-acetylmuramoyl-L-alaninate(3-) + ADP + phosphate <-> ATP + L-alanine zwitterion + UDP-N-acetyl-alpha-D-muramate  (intracellular)
   Genes: LBHH_0525
   KEGG R03193

4. L-Glutamine amidohydrolase, EC 1.4.1.13, 1.4.7.1, 3.5.1.2, 3.5.1.38, 4.3.3.6, 6.3.5.4, 6.3.5.5
   H2O + L-glutamine zwitterion <-> NH4(+) + L-glutamate  (intracellular)
   Genes: LBHH_0612
   KEGG R00256